Glycine, serine, alanine, and threonine metabolism in Escherichia coli O104 H4 str 01 09591
Subsystem of AGORA2 Escherichia coli O104 H4 str 01 09591, a genome-scale metabolic model of Escherichia coli O104 H4 str 01 09591, version 2.01. It holds 23 reactions and 44 genes.

1. Aminoacetone:Oxygen Oxidoreductase (Deaminating) (Flavin-Containing) (AACTOOR), EC 1.4.3.21, 1.4.3.4, 1.4.3.6
   ammonioacetone + Water + O2 => Hydrogen peroxide + methylglyoxal + Ammonium  (cytosol)
   Genes: HUSEC41_RS07970

2. O3-Acetyl-L-serine acetate-lyase (adding 3,4-dihydroxypyridin-1-yl) (ALSAR)
   3,4-Dihydroxypyridine + O-Acetyl-L-serine <=> 3-(3,4-Dihydroxypyridin-1-yl)-L-alanine + Acetate + 2 proton  (cytosol)
   Genes: HUSEC41_RS11950 or WP_001034031.1

3. aspartate kinase, irreversible (ASPKi)
   L-aspartate + ATP => 4-Phospho-L-aspartate + ADP  (cytosol)
   Genes: 1042803.5.2.peg or 1042803.5.4408.peg or 1042803.5.4496.peg

4. aspartate-semialdehyde dehydrogenase (ASAD), EC 1.2.1.11
   L-Aspartate 4-semialdehyde + Nicotinamide adenine dinucleotide phosphate + hydrogenphosphate <=> 4-Phospho-L-aspartate + proton + Nicotinamide adenine dinucleotide phosphate - reduced  (cytosol)
   Genes: 1042803.5.2553_2.peg or 1042803.5.3813_2.peg

5. choline dehydrogenase (CHOLD), EC 1.1.1.-, 1.1.1.1
   Choline + Nicotinamide adenine dinucleotide => betaine aldehyde + proton + Nicotinamide adenine dinucleotide - reduced  (cytosol)
   Genes: HUSEC41_RS01620 or (WP_000061766.1 or HUSEC41_RS01725 or HUSEC41_RS08435 or HUSEC41_RS22415 or WP_000645195.1 or WP_001422798.1 or WP_001386983.1 or HUSEC41_RS27655 or HUSEC41_RS27660 or WP_000737352.1 or HUSEC41_RS24950 or HUSEC41_RS20795)

6. betaine-aldehyde dehydrogenase (BETALDHx), EC 1.2.1.8
   betaine aldehyde + Water + Nicotinamide adenine dinucleotide => glycine betaine + 2 proton + Nicotinamide adenine dinucleotide - reduced  (cytosol)
   Genes: HUSEC41_RS01625

7. betaine-aldehyde dehydrogenase (BETALDHy), EC 1.2.1.8
   betaine aldehyde + Water + Nicotinamide adenine dinucleotide phosphate => glycine betaine + 2 proton + Nicotinamide adenine dinucleotide phosphate - reduced  (cytosol)
   Genes: HUSEC41_RS01625

8. homoserine dehydrogenase (NADH) (HSDx), EC 1.1.1.3
   L-homoserine + Nicotinamide adenine dinucleotide <=> L-Aspartate 4-semialdehyde + proton + Nicotinamide adenine dinucleotide - reduced  (cytosol)
   Genes: 1042803.5.2_1.peg or 1042803.5.4408_1.peg

9. homoserine dehydrogenase (NADPH) (HSDy), EC 1.1.1.3
   L-homoserine + Nicotinamide adenine dinucleotide phosphate <=> L-Aspartate 4-semialdehyde + proton + Nicotinamide adenine dinucleotide phosphate - reduced  (cytosol)
   Genes: 1042803.5.2.peg or 1042803.5.4408.peg

10. homoserine kinase (HSK), EC 2.7.1.39
   ATP + L-homoserine => ADP + proton + O-phosphonato-L-homoserine(2-)  (cytosol)
   Genes: 1042803.5.3_6.peg

11. Threonine Synthase (THRS), EC 4.2.3.1
   Water + O-phosphonato-L-homoserine(2-) => hydrogenphosphate + L-threonine  (cytosol)
   Genes: 1042803.5.4.peg

12. Threonine aldolase (THRAi)
   L-threonine => Acetaldehyde + Glycine  (cytosol)
   Genes: 1042803.5.932.peg

13. glycine-cleavage complex (GCCa), EC 1.4.4.2
   Glycine + proton + Lipoylprotein => S-Aminomethyldihydrolipoylprotein + Carbon dioxide  (cytosol)
   Genes: HUSEC41_RS16405

14. glycine cleavage complex (GCCb), EC 2.1.2.10
   S-Aminomethyldihydrolipoylprotein + 5,6,7,8-Tetrahydrofolate => Dihydrolipolprotein + 5,10-Methylenetetrahydrofolate + Ammonium  (cytosol)
   Genes: (HUSEC41_RS16415 and HUSEC41_RS16410) or (HUSEC41_RS14285 or WP_001028614.1)

15. glycine-cleavage complex (GCCc), EC 1.8.1.4
   Dihydrolipolprotein + Nicotinamide adenine dinucleotide => proton + Lipoylprotein + Nicotinamide adenine dinucleotide - reduced  (cytosol)
   Genes: HUSEC41_RS00595 or (HUSEC41_RS16410 and HUSEC41_RS16405) or (unknown gene and HUSEC41_RS16410 and unknown gene)

16. Glycine Hydroxymethyltransferase, Reversible (GHMT2r), EC 2.1.2.1
   L-serine + 5,6,7,8-Tetrahydrofolate <=> Glycine + Water + 5,10-Methylenetetrahydrofolate  (cytosol)
   Genes: 1042803.5.2799.peg

17. glycine C-acetyltransferase (GLYAT), EC 2.3.1.29
   Acetyl-CoA + Glycine <=> L-2-amino-3-oxobutanoic acid + Coenzyme A  (cytosol)
   Genes: 1042803.5.3353_5.peg or 1042803.5.4068_4.peg

18. L-threonine dehydrogenase (THRD), EC 1.1.1.103
   Nicotinamide adenine dinucleotide + L-threonine => L-2-amino-3-oxobutanoic acid + proton + Nicotinamide adenine dinucleotide - reduced  (cytosol)
   Genes: 1042803.5.4067.peg

19. L-Threonine Deaminase (THRD_L), EC 4.3.1.19
   L-threonine => 2-Oxobutanoate + Ammonium  (cytosol)
   Genes: 1042803.5.3497_2.peg or 1042803.5.4228_3.peg

20. O-carbamoyl-L-serine ammonia-lyase (decarboxylating; pyruvate-forming) (OCSERAL)
   Water + proton + O-Carbamoyl-L-serine <=> Carbon dioxide + 2 Ammonium + Pyruvate  (cytosol)
   Genes: WP_000626410.1

21. Phosphoserine Transaminase (PSERT), EC 2.6.1.52
   3-phosphonatooxypyruvate(3-) + L-glutamate => 2-Oxoglutarate + O-Phospho-L-serine  (cytosol)
   Genes: 1042803.5.971_2.peg

22. Phosphoserine Phosphatase (L-Serine) (PSP_L), EC 3.1.3.3
   Water + O-Phospho-L-serine => hydrogenphosphate + L-serine  (cytosol)
   Genes: 1042803.5.2810_6.peg or 1042803.5.4906_4.peg

23. d_Serine deaminase (SERD_D), EC 4.3.1.18
   D-serine => Ammonium + Pyruvate  (cytosol)
   Genes: HUSEC41_RS13605

Genes: HUSEC41_RS07970, HUSEC41_RS11950, WP_001034031.1, 1042803.5.2553_2.peg, 1042803.5.3813_2.peg, 1042803.5.2.peg, 1042803.5.4408.peg, 1042803.5.4496.peg, HUSEC41_RS01625, HUSEC41_RS01620, WP_000061766.1, HUSEC41_RS01725, HUSEC41_RS08435, HUSEC41_RS22415, WP_000645195.1, WP_001422798.1, WP_001386983.1, HUSEC41_RS27655, HUSEC41_RS27660, WP_000737352.1, HUSEC41_RS24950, HUSEC41_RS20795, HUSEC41_RS16405, HUSEC41_RS16415, HUSEC41_RS16410, HUSEC41_RS14285, WP_001028614.1, HUSEC41_RS00595, 1042803.5.2799.peg, 1042803.5.3353_5.peg, 1042803.5.4068_4.peg, 1042803.5.2_1.peg, 1042803.5.4408_1.peg, 1042803.5.3_6.peg, WP_000626410.1, 1042803.5.971_2.peg, 1042803.5.2810_6.peg, 1042803.5.4906_4.peg, HUSEC41_RS13605, 1042803.5.932.peg, 1042803.5.4067.peg, 1042803.5.3497_2.peg, 1042803.5.4228_3.peg, 1042803.5.4.peg